AGORA2 Escherichia coli E22: Valine, leucine, and isoleucine metabolism
Organism: Escherichia coli E22
31 reactions and 34 genes.

1. (R)-2,3-Dihydroxy-3-methylpentanoate:NADP+ oxidoreductase, EC 1.1.1.86
   (R)-2,3-Dihydroxy-3-methylpentanoate + NADP+ <=> (R)-3-Hydroxy-3-methyl-2-oxopentanoate + H+ + NADPH  (cytosol)
   Genes: (ECE22_RS23930 or WP_000024951.1) or (ECE22_RS23930 or WP_000024951.1)
   MetaNetX MNXR83171

2. (S)-2-Aceto-2-hydroxybutanoate isomerase, EC 1.1.1.86, 5.4.99.3
   (S)-2-Aceto-2-hydroxybutanoate <=> (R)-3-Hydroxy-3-methyl-2-oxopentanoate  (cytosol)
   Genes: (WP_000024951.1 or ECE22_RS23930) or (ECE22_RS23930 or WP_000024951.1)
   MetaNetX MNXR76597

3. acyl-CoA dehydrogenase (Isobutiryl-CoA), EC 1.3.8.1
   2 isobutyryl-CoA(4-) + O2 => 2 2-Methylprop-2-enoyl-CoA + 2 H2O  (cytosol)
   Genes: ECE22_RS08010
   MetaNetX MNXR428

4. (2S)-alpha-Leucine 2,3-aminomutase
   L-leucine <=> (3R)-beta-Leucine  (cytosol)
   Genes: ECE22_RS03705

5. dihydroxy-acid dehydratase (2,3-dihydroxy-3-methylbutanoate), EC 4.2.1.9
   (R)-2,3-Dihydroxy-3-methylbutanoate => 3-methyl-2-oxobutanoate + H2O  (cytosol)
   Genes: WP_001127394.1 or ECE22_RS23915
   MetaNetX MNXR68691

6. 3-methyl-2-oxobutanoate synthase, EC 2.3.3.13, 4.1.3.12
   3-Carboxy-3-hydroxy-4-methylpentanoate + CoA + H+ <=> 3-methyl-2-oxobutanoate + Acetyl-CoA + H2O  (cytosol)
   Genes: ECE22_RS22550 or WP_000082846.1
   MetaNetX MNXR3135

7. Valine Transaminase, EC 2.6.1.42, 2.6.1.6
   2-Oxoglutarate + L-valine <=> 3-methyl-2-oxobutanoate + L-glutamate  (cytosol)
   Genes: ECE22_RS23910
   KEGG R01214; MetaNetX MNXR96230

8. Valine-pyruvate aminotransferase, reversible, EC 2.6.1.66
   Pyruvate + L-valine <=> 3-methyl-2-oxobutanoate + L-alanine  (cytosol)
   Genes: ECE22_RS00120
   MetaNetX MNXR5342

9. Isoleucine Transaminase, EC 2.6.1.42
   2-Oxoglutarate + L-isoleucine <=> 3-methyl-2-oxopentanoate + L-glutamate  (cytosol)
   Genes: ECE22_RS23910
   Rhea 24804; KEGG R02199; MetaNetX MNXR96228

10. 2-oxoisovalerate dehydrogenase (acylating; 3-methyl-2-oxopentanoate), EC 1.2.1.25
   3-methyl-2-oxopentanoate + CoA + NAD+ => 2-methylbutanoyl-CoA(4-) + CO2 + NADH  (cytosol)
   MetaNetX MNXR79602

11. (S)-2-methylbutanoyl-CoA:oxygen 2,3-oxidoreductase, EC 1.3.8.1
   2 2-methylbutanoyl-CoA(4-) + O2 => 2 2-methylcrotonoyl-CoA(4-) + 2 H2O  (cytosol)
   Genes: ECE22_RS08010
   MetaNetX MNXR79601

12. Leucine Transaminase, EC 2.6.1.42, 2.6.1.6, 2.6.1.67
   2-Oxoglutarate + L-leucine <=> 4-methyl-2-oxopentanoate + L-glutamate  (cytosol)
   Genes: ECE22_RS23910
   Rhea 18324; KEGG R01090; MetaNetX MNXR96229

13. 2-oxoisovalerate dehydrogenase (acylating; 4-methyl-2-oxopentaoate), EC 1.2.1.25
   4-methyl-2-oxopentanoate + CoA + NAD+ <=> CO2 + Isovaleryl-CoA + NADH  (cytosol)
   MetaNetX MNXR3955

14. Dihydroxy-acid dehydratase (2,3-dihydroxy-3-methylpentanoate), EC 4.2.1.9
   (R)-2,3-Dihydroxy-3-methylpentanoate => 3-methyl-2-oxopentanoate + H2O  (cytosol)
   Genes: ECE22_RS23915 or WP_001127394.1
   MetaNetX MNXR79704

15. 3 hydroxyisobutyrate dehydrogenase, EC 1.1.1.31
   3-hydroxy-2-methylpropanoate + NAD+ => 2-methyl-3-oxopropanoate + H+ + NADH  (cytosol)
   Genes: ECE22_RS21400 or ECE22_RS04070
   MetaNetX MNXR2960

16. (2R,3S)-3-methylmalate:NAD+ oxidoreductase
   D-erythro-3-Methylmalate + NAD+ => 2-Oxobutanoate + CO2 + NADH  (cytosol)
   Genes: ECE22_RS22555 or WP_000042353.1

17. (S)-2-Aceto-2-hydroxybutanoate pyruvate-lyase (carboxylating), EC 2.2.1.6
   2-Oxobutanoate + Hydroxy ethyl Thiamin diphosphate <=> (S)-2-Aceto-2-hydroxybutanoate + Thiamine diphosphate  (cytosol)
   Genes: ((ECE22_RS11385 or ECE22_RS23900 or ECE22_RS22535) and (ECE22_RS22530 or ECE22_RS23905 or WP_001252744.1 or ECE22_RS11380)) or WP_000168480.1
   MetaNetX MNXR79679

18. pyruvatethiamin diphosphate acetaldehydetransferase, EC 2.2.1.6
   H+ + Pyruvate + Thiamine diphosphate => CO2 + Hydroxy ethyl Thiamin diphosphate  (cytosol)
   Genes: ((ECE22_RS23905 or WP_001252744.1 or ECE22_RS11380 or ECE22_RS22530) and (ECE22_RS22535 or ECE22_RS23900 or ECE22_RS11385)) or (ECE22_RS08680 or WP_000003820.1) or WP_000168480.1
   MetaNetX MNXR73600

19. 2-Acetolactate pyruvate-lyase (carboxylating), EC 2.2.1.6
   (S)-2-Acetolactate + Thiamine diphosphate <=> Hydroxy ethyl Thiamin diphosphate + Pyruvate  (cytosol)
   Genes: ((ECE22_RS22530 or ECE22_RS23905 or WP_001252744.1 or ECE22_RS11380) and (ECE22_RS22535 or ECE22_RS23900 or ECE22_RS11385)) or WP_000168480.1
   MetaNetX MNXR70454

20. acetolactate synthase, EC 2.2.1.6
   H+ + 2 Pyruvate => (S)-2-Acetolactate + CO2  (cytosol)
   Genes: WP_000168480.1
   MetaNetX MNXR68259

21. (S)-2-Acetolactate isomerase, EC 5.4.99.3, 1.1.1.86
   (S)-2-Acetolactate <=> 2-Oxo-3-hydroxyisovalerate  (cytosol)
   Genes: WP_000024951.1 or ECE22_RS23930
   MetaNetX MNXR74397

22. ketol-acid reductoisomerase (2,3-dihydroxy-3-methylbutanoate), EC 1.1.1.86
   (R)-2,3-Dihydroxy-3-methylbutanoate + NADP+ <=> 2-Oxo-3-hydroxyisovalerate + H+ + NADPH  (cytosol)
   Genes: (ECE22_RS23930 or WP_000024951.1) or (WP_000024951.1 or ECE22_RS23930)
   MetaNetX MNXR74267

23. ketol-acid reductoisomerase (2,3-dihydroxy-3-methylbutanoate), EC 1.1.1.86
   (R)-2,3-Dihydroxy-3-methylbutanoate + NADP+ <=> (S)-2-Acetolactate + H+ + NADPH  (cytosol)
   Genes: (WP_000024951.1 or ECE22_RS23930) or (WP_000024951.1 or ECE22_RS23930)
   MetaNetX MNXR69294

24. Lipoamide synthase, EC 1.2.4.1
   S-Acetyldihydrolipoamide + Thiamine diphosphate => Hydroxy ethyl Thiamin diphosphate + lipoamide  (cytosol)
   Genes: WP_000003820.1 or ECE22_RS08680
   MetaNetX MNXR79609

25. 3-isopropylmalate dehydrogenase (EC 1.1.1.85)
   3-Carboxy-2-hydroxy-4-methylpentanoate + NAD+ <=> 3-Carboxy-4-methyl-2-oxopentanoate + H+ + NADH  (cytosol)
   Genes: (ECE22_RS22555 or WP_000042353.1) or (WP_000042353.1 or ECE22_RS22555)
   MetaNetX MNXR3132

26. 2-Oxo-4-methyl-3-carboxypentanoate decarboxylation, EC 1.1.1.85
   3-Carboxy-4-methyl-2-oxopentanoate + H+ => 4-methyl-2-oxopentanoate + CO2  (cytosol)
   Genes: WP_000042353.1 or ECE22_RS22555
   MetaNetX MNXR3962

27. 3-isopropylmalate dehydratase, EC 4.2.1.33
   3-Carboxy-2-hydroxy-4-methylpentanoate <=> 2-Isopropylmaleate + H2O  (cytosol)
   Genes: (ECE22_RS22565 or WP_000818228.1) or (WP_001140652.1 or ECE22_RS22560) or ((WP_000818228.1 or ECE22_RS22565) and (ECE22_RS22560 or WP_001140652.1))
   MetaNetX MNXR3134

28. 2-isopropylmalate hydratase, EC 4.2.1.33
   2-Isopropylmaleate + H2O <=> 3-Carboxy-3-hydroxy-4-methylpentanoate  (cytosol)
   Genes: (ECE22_RS22565 or WP_000818228.1) or (ECE22_RS22560 or WP_001140652.1) or ((WP_001140652.1 or ECE22_RS22560) and (ECE22_RS22565 or WP_000818228.1))
   MetaNetX MNXR3133

29. 2-Methylacetyl-CoA thiolase, EC 2.3.1.16
   2-methylacetoacetyl-CoA(4-) + CoA => Acetyl-CoA + Propanoyl-CoA  (cytosol)
   Genes: WP_000531908.1 or WP_000438743.1 or ECE22_RS21405 or ECE22_RS04075
   MetaNetX MNXR342

30. Methylmalonyl Coenzyme A Decarboxylase, EC 4.1.1.9
   H+ + (S)-methylmalonyl-CoA(5-) => CO2 + Propanoyl-CoA  (cytosol)
   Genes: ECE22_RS10075 or WP_000122063.1
   MetaNetX MNXR74464

31. (2R,3S)-2-methylmalyl-CoA hydro-lyase (2-methylfumaryl-CoA-forming)
   L-erythro-3-Methylmalyl-CoA <=> H2O + H+ + Mesaconyl-CoA  (cytosol)
   Genes: ECE22_RS04070 or ECE22_RS21400

Genes: ECE22_RS23930, WP_000024951.1, ECE22_RS22550, WP_000082846.1, ECE22_RS11385, ECE22_RS23900, ECE22_RS22535, ECE22_RS22530, ECE22_RS23905, WP_001252744.1, ECE22_RS11380, WP_000168480.1, ECE22_RS08680, WP_000003820.1, ECE22_RS08010, ECE22_RS03705, WP_001127394.1, ECE22_RS23915, ECE22_RS21400, ECE22_RS04070, ECE22_RS23910, ECE22_RS22555, WP_000042353.1, ECE22_RS22565, WP_000818228.1, WP_001140652.1, ECE22_RS22560, WP_000531908.1, WP_000438743.1, ECE22_RS21405, ECE22_RS04075, ECE22_RS10075, WP_000122063.1, ECE22_RS00120